Phenylalanine, tyrosine and tryptophan biosynthesis in Zymomonas mobilis subsp. mobilis (strain ATCC 31821 / ZM4 / CP4)
Subsystem of Path2Models BMID000000141262, a genome-scale metabolic model of Zymomonas mobilis subsp. mobilis (strain ATCC 31821 / ZM4 / CP4). It holds 33 reactions and 23 genes.
The model assigns no subsystems; reactions are grouped by the KEGG pathway of their KEGG reaction, so a group may be only a fragment of its pathway. Arrows are two-way because the pipeline did not curate directions.

- H2O + D-glyceraldehyde 3-phosphate + L-tryptophan zwitterion <-> L-serine + (1S,2R)-1-C-(indol-3-yl)glycerol 3-phosphate(2-) in the intracellular. L-serine hydro-lyase [adding 1-C-(indol-3-yl)glycerol 3-phosphate; L-tryptophan and glyceraldehyde-3-phosphate-forming] (EC 4.2.1.20), encoded by ZMO0584 or ZMO0585.
- indole + D-glyceraldehyde 3-phosphate <-> (1S,2R)-1-C-(indol-3-yl)glycerol 3-phosphate(2-) in the intracellular. (1S,2R)-1-C-(indol-3-yl)glycerol 3-phosphate D-glyceraldehyde-3-phosphate-lyase (EC 4.1.2.8, 4.2.1.20), encoded by ZMO0584.
- H(+) + 1-(2-carboxylatophenylamino)-1-deoxy-D-ribulose 5-phosphate(3-) <-> CO(2) + H2O + (1S,2R)-1-C-(indol-3-yl)glycerol 3-phosphate(2-) in the intracellular. 1-(2-Carboxyphenylamino)-1-deoxy-D-ribulose-5-phosphate carboxy-lyase(cyclizing) (EC 4.1.1.48), encoded by ZMO0545.
- H(+) + prephenate <-> CO(2) + H2O + keto-phenylpyruvate in the intracellular. prephenate hydro-lyase (decarboxylating; phenylpyruvate-forming) (EC 1.3.1.12, 4.2.1.51, 4.2.1.91), encoded by ZMO1678.
- H(+) + L-arogenate(1-) <-> CO(2) + H2O + L-phenylalanine in the intracellular. L-arogenate hydro-lyase (decarboxylating; L-phenylalanine-forming) (EC 4.2.1.51, 4.2.1.91), encoded by ZMO1678.
- prephenate + NAD(+) <-> NADH(2-) + CO(2) + 3-(4-hydroxyphenyl)pyruvate in the intracellular. Prephenate:NAD+ oxidoreductase(decarboxylating) (EC 1.3.1.12, 1.3.1.43, 1.3.1.52), encoded by ZMO0420.
- 2-oxoglutarate + L-tyrosine zwitterion <-> 3-(4-hydroxyphenyl)pyruvate + L-glutamate in the intracellular. L-tyrosine:2-oxoglutarate aminotransferase (EC 2.6.1.1, 2.6.1.5, 2.6.1.57, 2.6.1.9), encoded by ZMO0342 or ZMO0002 or ZMO0421 or ZMO0560 or ZMO0562 or ZMO0937.
- CO(2) + 3-(4-hydroxyphenyl)pyruvate + NADPH <-> NADP(+) + prephenate in the intracellular. Prephenate:NADP+ oxidoreductase(decarboxylating) (EC 1.3.1.13, 1.3.1.43), encoded by ZMO0420.
- H(+) + NADPH + 3-Dehydroshikimate <-> NADP(+) + shikimate in the intracellular. Shikimate:NADP+ 3-oxidoreductase (EC 1.1.1.25, 1.1.1.282), encoded by ZMO0041.
- CO(2) + NADPH + L-tyrosine zwitterion <-> NADP(+) + L-arogenate(1-) in the intracellular. L-arogenate:NADP+ oxidoreductase (EC 1.3.1.43, 1.3.1.78, 1.3.1.79), encoded by ZMO0420.
- oxaloacetate + L-arogenate(1-) <-> L-aspartate(1-) + prephenate in the intracellular. L-arogenate:2-oxoglutarate aminotransferase (EC 2.6.1.57, 2.6.1.78), encoded by ZMO0937.
- chorismate(2-) <-> prephenate in the intracellular. Chorismate pyruvatemutase (EC 5.4.99.5), encoded by ZMO0563.
- 2-oxoglutarate + L-arogenate(1-) <-> prephenate + L-glutamate in the intracellular. L-arogenate:2-oxoglutarate aminotransferase (EC 2.6.1.79), encoded by ZMO0937.
- 2-oxoglutarate + L-phenylalanine <-> keto-phenylpyruvate + L-glutamate in the intracellular. L-Phenylalanine:2-oxoglutarate aminotransferase (EC 2.6.1.1, 2.6.1.24, 2.6.1.42, 2.6.1.5, 2.6.1.57, 2.6.1.58, 2.6.1.60, 2.6.1.7, 2.6.1.9), encoded by ZMO0937 or ZMO0002 or ZMO0421 or ZMO0560 or ZMO0562 or ZMO0342.
- H(+) + anthranilate + pyruvate + L-glutamate <-> chorismate(2-) + L-glutamine zwitterion in the intracellular. Chorismate pyruvate-lyase (amino-accepting) (EC 4.1.3.27), encoded by ZMO0201 or ZMO0468.
- chorismate(2-) + phosphate <-> 5-O-(1-carboxylatovinyl)-3-phosphonatoshikimate in the intracellular. 5-O-(1-Carboxyvinyl)-3-phosphoshikimate phosphate-lyase (chorismate-forming) (EC 4.2.3.5), encoded by ZMO1693.
- 3-phosphoshikimate + phosphoenolpyruvate <-> 5-O-(1-carboxylatovinyl)-3-phosphonatoshikimate + phosphate in the intracellular. Phosphoenolpyruvate:3-phosphoshikimate 5-O-(1-carboxyvinyl)-transferase (EC 2.5.1.19), encoded by ZMO1796.
- H(+) + anthranilate + H2O + pyruvate <-> NH4(+) + chorismate(2-) in the intracellular. chorismate pyruvate-lyase (amino-accepting; anthranilate-forming) (EC 4.1.3.27), encoded by ZMO0201 or ZMO0468.
- H2O + NAD(+) + L-phenylalanine <-> H(+) + NADH(2-) + NH4(+) + keto-phenylpyruvate in the intracellular. L-phenylalanine:NAD+ oxidoreductase (deaminating) (EC 1.4.1.20, 1.4.1.9), encoded by ZMO0002 or ZMO0342 or ZMO0421 or ZMO0560 or ZMO0562 or ZMO0937.
- NADH(2-) + CO(2) + L-tyrosine zwitterion <-> L-arogenate(1-) + NAD(+) in the intracellular. L-arogenate:NAD+ oxidoreductase (EC 1.3.1.43, 1.3.1.79), encoded by ZMO0420.
- H(+) + NADH(2-) + 3-Dehydroshikimate <-> shikimate + NAD(+) in the intracellular. shikimate:NAD+ 3-oxidoreductase (EC 1.1.1.-, 1.1.1.25, 1.1.1.282), encoded by ZMO0041.
- H(+) + 3-phosphoshikimate + ADP <-> ATP + shikimate in the intracellular. ATP:shikimate 3-phosphotransferase (EC 2.7.1.71), encoded by ZMO0594.
- 3-Dehydroshikimate + pyrroloquinoline quinol(3-) <-> pyrroloquinoline quinone + shikimate in the intracellular. Shikimate:pyrroloquinoline-quinone 3-oxidoreductase (EC 1.1.5.8, 1.1.99.25), encoded by ZMO0041.
- H2O + dioxygen + L-phenylalanine <-> NH4(+) + keto-phenylpyruvate + hydrogen peroxide in the intracellular. L-Phenylalanine:oxygen oxidoreductase (deaminating) (EC 1.4.3.2), encoded by ZMO0002 or ZMO0342 or ZMO0421 or ZMO0560 or ZMO0562 or ZMO0937.
- H(+) + H2O + dioxygen + L-tyrosine zwitterion <-> H(+) + NH4(+) + 3-(4-hydroxyphenyl)pyruvate + hydrogen peroxide in the intracellular. L-Tyrosine:oxygen oxidoreductase (deaminating) (EC 1.4.3.2), encoded by ZMO0002 or ZMO0342 or ZMO0421 or ZMO0560 or ZMO0562 or ZMO0937.
- pyruvate + L-tyrosine zwitterion <-> 3-(4-hydroxyphenyl)pyruvate + L-alanine zwitterion in the intracellular. L-tyrosine:pyruvate aminotransferase (EC 2.6.1.58), encoded by ZMO0002 or ZMO0342 or ZMO0421 or ZMO0560 or ZMO0562 or ZMO0937.
- pyruvate + L-phenylalanine <-> keto-phenylpyruvate + L-alanine zwitterion in the intracellular. L-phenylalanine:pyruvate aminotransferase (EC 2.6.1.58), encoded by ZMO0002 or ZMO0342 or ZMO0421 or ZMO0560 or ZMO0562 or ZMO0937.
- H2O + L-tryptophan zwitterion <-> indole + L-serine in the intracellular. L-serine hydro-lyase (adding indole; L-tryptophan-forming) (EC 4.2.1.122, 4.2.1.20), encoded by ZMO0585 or ZMO0584.
- H2O + D-erythrose 4-phosphate(2-) + phosphoenolpyruvate <-> 7-phospho-2-dehydro-3-deoxy-D-arabino-heptonate + phosphate in the intracellular. Phosphoenolpyruvate:D-erythrose-4-phosphate C-(1-carboxyvinyl)transferase (phosphate hydrolysing, 2-carboxy-2-oxoethyl-forming) (EC 2.5.1.54, 4.1.2.15), encoded by ZMO0187.
- (-)-3-dehydroquinate + phosphate <-> 7-phospho-2-dehydro-3-deoxy-D-arabino-heptonate in the intracellular. 2-Dehydro-3-deoxy-D-arabino-heptonate 7-phosphate phosphate-lyase (cyclyzing) (EC 4.2.3.4, 4.6.1.3), encoded by ZMO0593.
- anthranilate + 5-phosphoribosyl diphosphate <-> diphosphate(3-) + N-(5-phosphonato-beta-D-ribosyl)anthranilate in the intracellular. N-(5-Phospho-D-ribosyl)anthranilate:pyrophosphate phosphoribosyl-transferase (EC 2.4.2.18), encoded by ZMO0200.
- N-(5-phosphonato-beta-D-ribosyl)anthranilate <-> 1-(2-carboxylatophenylamino)-1-deoxy-D-ribulose 5-phosphate(3-) in the intracellular. N-(5-Phospho-beta-D-ribosyl)anthranilate ketol-isomerase (EC 5.3.1.24), encoded by ZMO0586.
- H2O + 3-Dehydroshikimate <-> (-)-3-dehydroquinate in the intracellular. 3-Dehydroquinate hydro-lyase (EC 4.2.1.10), encoded by ZMO0737.

Genes: ZMO0584, ZMO0585, ZMO0342, ZMO0002, ZMO0421, ZMO0560, ZMO0562, ZMO0937, ZMO0187, ZMO1693, ZMO0545, ZMO0586, ZMO0200, ZMO0201, ZMO0468, ZMO0563, ZMO1678, ZMO0420, ZMO1796, ZMO0594, ZMO0041, ZMO0737, ZMO0593